AGORA2 Escherichia coli O26 H11 str CVM10224: Purine synthesis
Organism: Escherichia coli O26 H11 str CVM10224
13 reactions and 12 genes.

1. adenylsuccinate lyase, EC 4.3.2.2
   N6-(1,2-Dicarboxyethyl)-AMP <=> AMP + Fumarate  (cytosol)
   Genes: BC18_RS25300

2. adenylosuccinate lyase, EC 4.3.2.2
   (S)-2-[5-Amino-1-(5-phospho-D-ribosyl)imidazole-4-carboxamido]succinate <=> 5-Amino-1-(5-Phospho-D-ribosyl)imidazole-4-carboxamide + Fumarate  (cytosol)
   Genes: BC18_RS25300

3. Phosphoribosylaminoimidazolecarboxamide Formyltransferase, EC 2.1.2.3
   10-Formyltetrahydrofolate + 5-Amino-1-(5-Phospho-D-ribosyl)imidazole-4-carboxamide <=> 5-Formamido-1-(5-phospho-D-ribosyl)imidazole-4-carboxamide + 5,6,7,8-Tetrahydrofolate  (cytosol)
   Genes: 1165953.3.3747_12.peg

4. IMP Cyclohydrolase, EC 2.1.2.3, 3.5.4.10
   H2O + IMP <=> 5-Formamido-1-(5-phospho-D-ribosyl)imidazole-4-carboxamide  (cytosol)
   Genes: 1165953.3.3747_12.peg

5. Glutamine Phosphoribosyldiphosphate Amidotransferase, EC 2.4.2.14
   L-glutamine + H2O + 5-Phospho-alpha-D-ribose 1-diphosphate => L-glutamate + Diphosphate + 5-Phospho-beta-D-ribosylamine  (cytosol)
   Genes: 1165953.3.465.peg

6. phosphoribosylglycinamide synthetase, EC 6.3.4.13
   ATP + Glycine + 5-Phospho-beta-D-ribosylamine => ADP + N1-(5-Phospho-D-ribosyl)glycinamide + H+ + phosphate  (cytosol)
   Genes: 1165953.3.3748.peg

7. phosphoribosylglycinamide formyltransferase, irreversible, EC 2.1.2.2
   10-Formyltetrahydrofolate + N1-(5-Phospho-D-ribosyl)glycinamide => N2-Formyl-N1-(5-phospho-D-ribosyl)glycinamide + H+ + 5,6,7,8-Tetrahydrofolate  (cytosol)
   Genes: 1165953.3.2977_4.peg or 1165953.3.95_3.peg

8. Phosphoribosylformylglycinamidine Synthase, EC 6.3.5.3
   ATP + N2-Formyl-N1-(5-phospho-D-ribosyl)glycinamide + L-glutamine + H2O => ADP + 2-(Formamido)-N1-(5-phospho-D-ribosyl)acetamidine + L-glutamate + H+ + phosphate  (cytosol)
   Genes: 1165953.3.31_5_6.peg or 1165953.3.31_5_6.peg

9. phosphoribosylaminoimidazole synthase, EC 6.3.3.1
   ATP + 2-(Formamido)-N1-(5-phospho-D-ribosyl)acetamidine => ADP + 5-amino-1-(5-phospho-D-ribosyl)imidazole + 2 H+ + phosphate  (cytosol)
   Genes: 1165953.3.96_8.peg

10. Phosphoribosylaminoimidazole carboxylase, EC 4.1.1.21
   5-amino-1-(5-phospho-D-ribosyl)imidazole + ATP + Bicarbonate => 5-amino-1-(5-phospho-D-ribosyl)imidazole-4-carboxylate + ADP + H+ + phosphate  (cytosol)
   Genes: 1165953.3.3695_9.peg

11. phosphoribosylaminoimidazolesuccinocarboxamide synthase, EC 6.3.2.6
   5-amino-1-(5-phospho-D-ribosyl)imidazole-4-carboxylate + L-aspartate + ATP => (S)-2-[5-Amino-1-(5-phospho-D-ribosyl)imidazole-4-carboxamido]succinate + ADP + H+ + phosphate  (cytosol)
   Genes: 1165953.3.121_10.peg

12. GAR transformylase-T, EC 2.1.2.-
   ATP + Formate + N1-(5-Phospho-D-ribosyl)glycinamide => ADP + N2-Formyl-N1-(5-phospho-D-ribosyl)glycinamide + H+ + phosphate  (cytosol)
   Genes: BC18_RS11485

13. Insosine Kinase, EC 2.7.1.73
   ATP + Inosine => ADP + H+ + IMP  (cytosol)
   Genes: BC18_RS06350

Genes: BC18_RS25300, 1165953.3.3747_12.peg, 1165953.3.3695_9.peg, 1165953.3.2977_4.peg, 1165953.3.95_3.peg, BC18_RS11485, 1165953.3.465.peg, BC18_RS06350, 1165953.3.3748.peg, 1165953.3.96_8.peg, 1165953.3.121_10.peg, 1165953.3.31_5_6.peg